Transport, periplasmatic in Salmonella enterica subsp enterica serovar Agona str 40 E 08 (part 2 of 2)
Subsystem of AGORA2 Salmonella enterica subsp enterica serovar Agona str 40 E 08, a genome-scale metabolic model of Salmonella enterica subsp enterica serovar Agona str 40 E 08, version 2.01. It holds 435 reactions.

reaction | equation | compartment | EC | gene rule | PMID
glycerol-3-phosphate transport in via proton symport irreversible, periplasmatic | Glycerol 3-phosphate [periplasm] + H+ [periplasm] => Glycerol 3-phosphate [cytosol] + H+ [cytosol] | several | - | - | -
Gly-Cys diffusion extracellular to periplasm | Gly-Cys [extracellular space] <=> Gly-Cys [periplasm] | several | - | - | -
Gly-Cys ABC transporter, periplasmatic | ATP [cytosol] + Gly-Cys [periplasm] + H2O [cytosol] => ADP [cytosol] + Gly-Cys [cytosol] + H+ [cytosol] + phosphate [cytosol] | several | - | - | -
Glycerol diffusion extracellular to periplasm | Glycerol [extracellular space] <=> Glycerol [periplasm] | several | - | - | -
Glycerol Transport via Channel, periplasmatic | Glycerol [cytosol] <=> Glycerol [periplasm] | several | - | - | -
Glycyl-L-glutamine diffusion extracellular to periplasm | Glycyl-L-glutamine [extracellular space] <=> Glycyl-L-glutamine [periplasm] | several | - | - | -
Glycyl-L-glutamine transport via ABC system, periplasmatic | ATP [cytosol] + Glycyl-L-glutamine [periplasm] + H2O [cytosol] => ADP [cytosol] + Glycyl-L-glutamine [cytosol] + H+ [cytosol] + phosphate [cytosol] | several | - | - | -
Glycyl-L-glutamate diffusion extracellular to periplasm | Glycyl-L-glutamate [extracellular space] <=> Glycyl-L-glutamate [periplasm] | several | - | - | -
Glycyl-L-glutamate transport via ABC system, periplasmatic | ATP [cytosol] + Glycyl-L-glutamate [periplasm] + H2O [cytosol] => ADP [cytosol] + Glycyl-L-glutamate [cytosol] + H+ [cytosol] + phosphate [cytosol] | several | - | - | -
Glycylleucine diffusion extracellular to periplasm | Glycylleucine [extracellular space] <=> Glycylleucine [periplasm] | several | - | - | -
Transport of Glycylleucine by the Apical Pept1 Amino Acid Transporters, periplasmatic | Glycylleucine [periplasm] + H+ [periplasm] => Glycylleucine [cytosol] + H+ [cytosol] | several | - | - | -
Glycyl-L-methionine diffusion extracellular to periplasm | Glycyl-L-methionine [extracellular space] <=> Glycyl-L-methionine [periplasm] | several | - | - | -
Glycyl-L-methionine transport via ABC system, periplasmatic | ATP [cytosol] + Glycyl-L-methionine [periplasm] + H2O [cytosol] => ADP [cytosol] + Glycyl-L-methionine [cytosol] + H+ [cytosol] + phosphate [cytosol] | several | - | - | -
Glycylphenylalanine diffusion extracellular to periplasm | Glycylphenylalanine [extracellular space] <=> Glycylphenylalanine [periplasm] | several | - | - | -
Glycyl-L-phenylalanine transport via ABC system, periplasmatic | ATP [cytosol] + Glycylphenylalanine [periplasm] + H2O [cytosol] => ADP [cytosol] + Glycylphenylalanine [cytosol] + H+ [cytosol] + phosphate [cytosol] | several | - | - | -
Glycylproline diffusion extracellular to periplasm | Glycylproline [extracellular space] <=> Glycylproline [periplasm] | several | - | - | -
Glycyl-L-proline transport via ABC system, periplasmatic | ATP [cytosol] + Glycylproline [periplasm] + H2O [cytosol] => ADP [cytosol] + Glycylproline [cytosol] + H+ [cytosol] + phosphate [cytosol] | several | - | - | -
Glycyl-L-tyrosine diffusion extracellular to periplasm | Glycyl-L-tyrosine [extracellular space] <=> Glycyl-L-tyrosine [periplasm] | several | - | - | -
Glycyl-L-tyrosine transport via ABC system, periplasmatic | ATP [cytosol] + Glycyl-L-tyrosine [periplasm] + H2O [cytosol] => ADP [cytosol] + Glycyl-L-tyrosine [cytosol] + H+ [cytosol] + phosphate [cytosol] | several | - | - | -
Glycine diffusion extracellular to periplasm | Glycine [extracellular space] <=> Glycine [periplasm] | several | - | - | -
Glycine Reversible Transport via Proton Symport, periplasmatic | Glycine [periplasm] + H+ [periplasm] <=> Glycine [cytosol] + H+ [cytosol] | several | - | - | -
Guanosine diffusion extracellular to periplasm | Guanosine [extracellular space] <=> Guanosine [periplasm] | several | - | - | -
Guanosine Transport in via Proton Symport Reversible, periplasmatic | Guanosine [periplasm] + H+ [periplasm] <=> Guanosine [cytosol] + H+ [cytosol] | several | - | - | -
Water diffusion extracellular to periplasm | H2O [extracellular space] <=> H2O [periplasm] | several | - | - | -
H2O Transport via Diffusion, periplasmatic | H2O [periplasm] <=> H2O [cytosol] | several | - | - | -
Hydrogen sulfide diffusion extracellular to periplasm | Hydrogen sulfide [extracellular space] <=> Hydrogen sulfide [periplasm] | several | - | - | -
h2s transport (diffusion), periplasmatic | Hydrogen sulfide [periplasm] <=> Hydrogen sulfide [cytosol] | several | - | - | -
Hexadecanoate (n-C16:0) diffusion extracellular to periplasm | Hexadecanoate (n-C16:0) [extracellular space] <=> Hexadecanoate (n-C16:0) [periplasm] | several | - | - | -
Hexadecanoate transport via proton symport, periplasmatic | H+ [periplasm] + Hexadecanoate (n-C16:0) [periplasm] => H+ [cytosol] + Hexadecanoate (n-C16:0) [cytosol] | several | - | - | -
Mercury (Hg+2) ABC transporter, periplasmatic | ATP [cytosol] + H2O [cytosol] + Hg2+ [cytosol] => ADP [cytosol] + H+ [cytosol] + Hg2+ [periplasm] + phosphate [cytosol] | several | - | - | -
Hg2+ diffusion extracellular to periplasm | Hg2+ [extracellular space] <=> Hg2+ [periplasm] | several | - | - | -
L-histidine diffusion extracellular to periplasm | L-histidine [extracellular space] <=> L-histidine [periplasm] | several | - | - | -
Transport of L-Histidine by Y+ Transporter, periplasmatic | L-histidine [cytosol] <=> L-histidine [periplasm] | several | - | - | -
L-histidine transport via ABC system, periplasmatic | ATP [cytosol] + H2O [cytosol] + L-histidine [periplasm] => ADP [cytosol] + H+ [cytosol] + L-histidine [cytosol] + phosphate [cytosol] | several | 3.6.3.21 | - | -
L histidine transport in via proton symport, periplasmatic | H+ [periplasm] + L-histidine [periplasm] => H+ [cytosol] + L-histidine [cytosol] | several | - | - | -
Hypoxanthine diffusion extracellular to periplasm | Hypoxanthine [extracellular space] <=> Hypoxanthine [periplasm] | several | - | - | -
Hypoxanthine transport irreversible, periplasmatic | Hypoxanthine [periplasm] => Hypoxanthine [cytosol] | several | - | - | -
proton diffusion extracellular to periplasm | H+ [extracellular space] <=> H+ [periplasm] | several | - | - | -
L-Idonate diffusion extracellular to periplasm | L-Idonate [extracellular space] <=> L-Idonate [periplasm] | several | - | - | -
L-idonate transport via proton symport, reversible, periplasmatic | H+ [periplasm] + L-Idonate [periplasm] <=> H+ [cytosol] + L-Idonate [cytosol] | several | 3.6.3 | - | -
L-isoleucine diffusion extracellular to periplasm | L-isoleucine [extracellular space] <=> L-isoleucine [periplasm] | several | - | - | -
L-isoleucine transport via ABC system, periplasmatic | ATP [cytosol] + H2O [cytosol] + L-isoleucine [periplasm] => ADP [cytosol] + H+ [cytosol] + L-isoleucine [cytosol] + phosphate [cytosol] | several | - | - | -
L-isoleucine reversible transport via proton symport, periplasmatic | H+ [periplasm] + L-isoleucine [periplasm] <=> H+ [cytosol] + L-isoleucine [cytosol] | several | - | - | -
myo-inositol diffusion extracellular to periplasm | myo-inositol [extracellular space] <=> myo-inositol [periplasm] | several | - | - | -
Transport of Inositol via Proton Symport, periplasmatic | H+ [periplasm] + myo-inositol [periplasm] <=> H+ [cytosol] + myo-inositol [cytosol] | several | - | - | -
Inosine diffusion extracellular to periplasm | Inosine [extracellular space] <=> Inosine [periplasm] | several | - | - | -
Inosine Transport in via Proton Symport, Reversible, periplasmatic | H+ [periplasm] + Inosine [periplasm] <=> H+ [cytosol] + Inosine [cytosol] | several | - | - | -
Isoniazid diffusion extracellular to periplasm | Isoniazid [extracellular space] <=> Isoniazid [periplasm] | several | - | - | -
Isoniazid permease, periplasmatic | Isoniazid [periplasm] <=> Isoniazid [cytosol] | several | - | - | -
potassium diffusion extracellular to periplasm | potassium [extracellular space] <=> potassium [periplasm] | several | - | - | -
potassium transport via uniport reversible (facilitated diffusion), periplasmatic | potassium [periplasm] <=> potassium [cytosol] | several | - | - | -
potassium proton antiporter irreversible, periplasmatic | H+ [periplasm] + potassium [cytosol] => H+ [cytosol] + potassium [periplasm] | several | - | - | -
D-lactate diffusion extracellular to periplasm | D-lactate [extracellular space] <=> D-lactate [periplasm] | several | - | - | -
D-Lactate Transport via Proton Symport, periplasmatic | H+ [periplasm] + D-lactate [periplasm] <=> H+ [cytosol] + D-lactate [cytosol] | several | - | - | -
L-lactate diffusion extracellular to periplasm | L-lactate [extracellular space] <=> L-lactate [periplasm] | several | - | - | -
L-Lactate Reversible Transport via Proton Symport, periplasmatic | H+ [periplasm] + L-lactate [periplasm] <=> H+ [cytosol] + L-lactate [cytosol] | several | - | - | -
L-leucine diffusion extracellular to periplasm | L-leucine [extracellular space] <=> L-leucine [periplasm] | several | - | - | -
L-leucine transport via ABC system, periplasmatic | ATP [cytosol] + H2O [cytosol] + L-leucine [periplasm] => ADP [cytosol] + H+ [cytosol] + L-leucine [cytosol] + phosphate [cytosol] | several | - | - | -
L-leucine reversible transport via proton symport, periplasmatic | H+ [periplasm] + L-leucine [periplasm] <=> H+ [cytosol] + L-leucine [cytosol] | several | - | - | -
Glycodeoxycholic Acid diffusion extracellular to periplasm | Glycodeoxycholic Acid [extracellular space] <=> Glycodeoxycholic Acid [periplasm] | several | - | - | -
Maltohexaose diffusion extracellular to periplasm | Maltohexaose [extracellular space] <=> Maltohexaose [periplasm] | several | - | - | -
maltohexaose transport via ABC system, periplasmatic | ATP [cytosol] + H2O [cytosol] + Maltohexaose [periplasm] => ADP [cytosol] + H+ [cytosol] + Maltohexaose [cytosol] + phosphate [cytosol] | several | - | - | -
maltotriose diffusion extracellular to periplasm | maltotriose [extracellular space] <=> maltotriose [periplasm] | several | - | - | -
Maltotriose transport via ABC system, periplasmatic | ATP [cytosol] + H2O [cytosol] + maltotriose [periplasm] => ADP [cytosol] + H+ [cytosol] + maltotriose [cytosol] + phosphate [cytosol] | several | 3.6.3 | - | -
Maltose diffusion extracellular to periplasm | Maltose [extracellular space] <=> Maltose [periplasm] | several | - | - | -
maltose transport via ABC system, periplasmatic | ATP [cytosol] + H2O [cytosol] + Maltose [periplasm] => ADP [cytosol] + H+ [cytosol] + Maltose [cytosol] + phosphate [cytosol] | several | 3.6.3.19 | - | -
maltose transport via PEP:Pyr PTS, periplasmatic | Maltose [periplasm] + Phosphoenolpyruvate [cytosol] => Maltose 6-phosphate [cytosol] + Pyruvate [cytosol] | several | - | - | -
(S)-malate(2-) diffusion extracellular to periplasm | L-malate [extracellular space] <=> L-malate [periplasm] | several | - | - | -
na1[c]/malate symporter, periplasmatic | L-malate [periplasm] + Sodium [periplasm] <=> L-malate [cytosol] + Sodium [cytosol] | several | - | - | -
L-malate reversible transport via proton symport, periplasmatic | H+ [periplasm] + L-malate [periplasm] <=> H+ [cytosol] + L-malate [cytosol] | several | - | - | -
Malate transport via proton symport (2 H), periplasmatic | 2 H+ [periplasm] + L-malate [periplasm] => 2 H+ [cytosol] + L-malate [cytosol] | several | - | - | -
D-Mannose 6-phosphate diffusion extracellular to periplasm | D-Mannose 6-phosphate [extracellular space] <=> D-Mannose 6-phosphate [periplasm] | several | - | - | -
Mannose-6-phosphate transport via phosphate antiport, periplasmatic | D-Mannose 6-phosphate [periplasm] + 2 phosphate [cytosol] => D-Mannose 6-phosphate [cytosol] + 2 phosphate [periplasm] | several | - | - | -
mannotriose (beta-1,4) diffusion extracellular to periplasm | mannotriose (beta-1,4) [extracellular space] <=> mannotriose (beta-1,4) [periplasm] | several | - | - | -
mannotriose transport via ABC transporter, periplasmatic | ATP [cytosol] + H2O [cytosol] + mannotriose (beta-1,4) [periplasm] => ADP [cytosol] + H+ [cytosol] + mannotriose (beta-1,4) [cytosol] + phosphate [cytosol] | several | - | - | -
D-Mannose diffusion extracellular to periplasm | D-Mannose [extracellular space] <=> D-Mannose [periplasm] | several | - | - | -
mannose transport via ABC transporter, periplasmatic | ATP [cytosol] + H2O [cytosol] + D-Mannose [periplasm] => ADP [cytosol] + H+ [cytosol] + D-Mannose [cytosol] + phosphate [cytosol] | several | - | - | -
D-mannose transport via PEP:Pyr PTS, periplasmatic | D-Mannose [periplasm] + Phosphoenolpyruvate [cytosol] => D-Mannose 6-phosphate [cytosol] + Pyruvate [cytosol] | several | - | - | -
Melibiose diffusion extracellular to periplasm | Melibiose [extracellular space] <=> Melibiose [periplasm] | several | - | - | -
melibiose transport via ABC system (import), periplasmatic | ATP [cytosol] + H2O [cytosol] + Melibiose [periplasm] => ADP [cytosol] + H+ [cytosol] + Melibiose [cytosol] + phosphate [cytosol] | several | - | - | -
Melibiose transport in via symport, reversible, periplasmatic | H+ [periplasm] + Melibiose [periplasm] <=> H+ [cytosol] + Melibiose [cytosol] | several | - | - | -
methanol diffusion extracellular to periplasm | methanol [extracellular space] <=> methanol [periplasm] | several | - | - | -
Methanol Diffusion, periplasmatic | methanol [periplasm] <=> methanol [cytosol] | several | - | - | -
L-methionyl-L-alanine diffusion extracellular to periplasm | L-methionyl-L-alanine [extracellular space] <=> L-methionyl-L-alanine [periplasm] | several | - | - | -
L-methionyl-L-alanine transport via ABC system, periplasmatic | ATP [cytosol] + H2O [cytosol] + L-methionyl-L-alanine [periplasm] => ADP [cytosol] + H+ [cytosol] + L-methionyl-L-alanine [cytosol] + phosphate [cytosol] | several | - | - | -
L-methionine-R-sulfoxide diffusion extracellular to periplasm | L-methionine-R-sulfoxide [extracellular space] <=> L-methionine-R-sulfoxide [periplasm] | several | - | - | -
L-methionine R-oxide transport via ABC system, periplasmatic | ATP [cytosol] + H2O [cytosol] + L-methionine-R-sulfoxide [periplasm] => ADP [cytosol] + H+ [cytosol] + L-methionine-R-sulfoxide [cytosol] + phosphate [cytosol] | several | - | - | -
L-Methionine Sulfoxide diffusion extracellular to periplasm | L-Methionine Sulfoxide [extracellular space] <=> L-Methionine Sulfoxide [periplasm] | several | - | - | -
L-methionine S-oxide transport via ABC system, periplasmatic | ATP [cytosol] + H2O [cytosol] + L-Methionine Sulfoxide [periplasm] => ADP [cytosol] + H+ [cytosol] + L-Methionine Sulfoxide [cytosol] + phosphate [cytosol] | several | - | - | -
D-Methionine diffusion extracellular to periplasm | D-Methionine [extracellular space] <=> D-Methionine [periplasm] | several | - | - | -
D-methionine transport via ABC system, periplasmatic | ATP [cytosol] + H2O [cytosol] + D-Methionine [periplasm] => ADP [cytosol] + H+ [cytosol] + D-Methionine [cytosol] + phosphate [cytosol] | several | - | - | -
L-methionine diffusion extracellular to periplasm | L-methionine [extracellular space] <=> L-methionine [periplasm] | several | - | - | -
L-methionine transport via ABC system, periplasmatic | ATP [cytosol] + H2O [cytosol] + L-methionine [periplasm] => ADP [cytosol] + H+ [cytosol] + L-methionine [cytosol] + phosphate [cytosol] | several | - | - | -
magnesium diffusion extracellular to periplasm | magnesium [extracellular space] <=> magnesium [periplasm] | several | - | - | -
magnesium transport via ABC system, periplasmatic | ATP [cytosol] + H2O [cytosol] + magnesium [periplasm] => ADP [cytosol] + H+ [cytosol] + magnesium [cytosol] + phosphate [cytosol] | several | - | - | -
magnesium transport in/out via permease (no H+), periplasmatic | magnesium [cytosol] <=> magnesium [periplasm] | several | - | - | -
Menaquinone Secretion/ Uptake (Menaquinone 8), periplasmatic | Menaquinone 8 [cytosol] <=> Menaquinone 8 [periplasm] | several | - | - | -
Menaquinone 8 diffusion extracellular to periplasm | Menaquinone 8 [extracellular space] <=> Menaquinone 8 [periplasm] | several | - | - | -
Mn2+ diffusion extracellular to periplasm | Mn2+ [extracellular space] <=> Mn2+ [periplasm] | several | - | - | -
manganese transport via ABC system, periplasmatic | ATP [cytosol] + H2O [cytosol] + Mn2+ [periplasm] => ADP [cytosol] + H+ [cytosol] + Mn2+ [cytosol] + phosphate [cytosol] | several | - | - | -
manganese transport in via proton symport, periplasmatic | H+ [periplasm] + Mn2+ [periplasm] => H+ [cytosol] + Mn2+ [cytosol] | several | - | - | -
D-Mannitol diffusion extracellular to periplasm | D-Mannitol [extracellular space] <=> D-Mannitol [periplasm] | several | - | - | -
mannitol transport via PEP:Pyr PTS, periplasmatic | D-Mannitol [periplasm] + Phosphoenolpyruvate [cytosol] => D-Mannitol 1-phosphate [cytosol] + Pyruvate [cytosol] | several | - | - | -
Sodium diffusion extracellular to periplasm | Sodium [extracellular space] <=> Sodium [periplasm] | several | - | - | -
sodium transport out via proton antiport, periplasmatic | H+ [periplasm] + Sodium [cytosol] => H+ [cytosol] + Sodium [periplasm] | several | - | - | -
Nitrosochloramphenicol diffusion extracellular to periplasm | Nitrosochloramphenicol [extracellular space] <=> Nitrosochloramphenicol [periplasm] | several | - | - | -
Transport of Ammonium ion, periplasmatic | Ammonium [periplasm] <=> Ammonium [cytosol] | several | - | - | -
Ammonium diffusion extracellular to periplasm | Ammonium [extracellular space] <=> Ammonium [periplasm] | several | - | - | -
nickel diffusion extracellular to periplasm | nickel [extracellular space] <=> nickel [periplasm] | several | - | - | -
nickel transport via ABC system, periplasmatic | ATP [cytosol] + H2O [cytosol] + nickel [periplasm] => ADP [cytosol] + H+ [cytosol] + nickel [cytosol] + phosphate [cytosol] | several | - | - | -
NMN diffusion extracellular to periplasm | NMN [extracellular space] <=> NMN [periplasm] | several | - | - | -
NMN permease, periplasmatic | NMN [periplasm] => NMN [cytosol] | several | - | - | -
Nitrite diffusion extracellular to periplasm | Nitrite [extracellular space] <=> Nitrite [periplasm] | several | - | - | -
nitrite transport in via proton symport, irreversible, periplasmatic | H+ [periplasm] + Nitrite [periplasm] => H+ [cytosol] + Nitrite [cytosol] | several | - | - | -
nitrate transport in via nitrite antiport, periplasmatic | Nitrite [cytosol] + Nitrate [periplasm] => Nitrite [periplasm] + Nitrate [cytosol] | several | - | - | -
Nitrate diffusion extracellular to periplasm | Nitrate [extracellular space] <=> Nitrate [periplasm] | several | - | - | -
nitrate transport in via proton symport, periplasmatic | H+ [periplasm] + Nitrate [periplasm] => H+ [cytosol] + Nitrate [cytosol] | several | - | - | -
Nitrazepam, Benzalin, Neozepam diffusion extracellular to periplasm | Nitrazepam, Benzalin, Neozepam [extracellular space] <=> Nitrazepam, Benzalin, Neozepam [periplasm] | several | - | - | -
O2 transport in via diffusion, periplasmatic | O2 [periplasm] => O2 [cytosol] | several | - | - | -
O2 diffusion extracellular to periplasm | O2 [extracellular space] <=> O2 [periplasm] | several | - | - | -
Oxaloacetate diffusion extracellular to periplasm | Oxaloacetate [extracellular space] <=> Oxaloacetate [periplasm] | several | 5.3.2.2 | - | -
Oxaloacetate transport in via proton symport reversible, periplasmatic | H+ [periplasm] + Oxaloacetate [periplasm] <=> H+ [cytosol] + Oxaloacetate [cytosol] | several | - | - | -
octadecanoate (n-C18:0) diffusion extracellular to periplasm | octadecanoate (n-C18:0) [extracellular space] <=> octadecanoate (n-C18:0) [periplasm] | several | - | - | -
Octadecanoate transport via proton symport, periplasmatic | H+ [periplasm] + octadecanoate (n-C18:0) [periplasm] => H+ [cytosol] + octadecanoate (n-C18:0) [cytosol] | several | - | - | -
Oxalate secretion by diffusion, periplasmatic | oxalate(2-) [cytosol] => oxalate(2-) [periplasm] | several | - | - | -
oxalate(2-) diffusion extracellular to periplasm | oxalate(2-) [extracellular space] <=> oxalate(2-) [periplasm] | several | - | - | -
Lead diffusion extracellular to periplasm | Lead [extracellular space] <=> Lead [periplasm] | several | - | - | -
Lead (Pb+2) ABC transporter, periplasmatic | ATP [cytosol] + H2O [cytosol] + Lead [cytosol] => ADP [cytosol] + H+ [cytosol] + Lead [periplasm] + phosphate [cytosol] | several | - | - | -
p-Cresol diffusion extracellular to periplasm | p-Cresol [extracellular space] <=> p-Cresol [periplasm] | several | - | - | -
p-cresol transport via proton symport, periplasmatic | H+ [periplasm] + p-Cresol [periplasm] <=> H+ [cytosol] + p-Cresol [cytosol] | several | - | - | -
Protoheme diffusion extracellular to periplasm | Protoheme [extracellular space] <=> Protoheme [periplasm] | several | - | - | -
Heme transport via ABC system, periplasmatic | ATP [cytosol] + H2O [cytosol] + Protoheme [periplasm] => ADP [cytosol] + H+ [cytosol] + Protoheme [cytosol] + phosphate [cytosol] | several | - | - | -
L-phenylalanine diffusion extracellular to periplasm | L-phenylalanine [extracellular space] <=> L-phenylalanine [periplasm] | several | - | - | -
L-phenylalanine transport via proton symport, periplasmatic | H+ [periplasm] + L-phenylalanine [periplasm] => H+ [cytosol] + L-phenylalanine [cytosol] | several | - | - | -
Transport of L-Phenylalanine  via Diffusion, periplasmatic | L-phenylalanine [periplasm] <=> L-phenylalanine [cytosol] | several | - | - | -
Pimelate diffusion extracellular to periplasm | Pimelate [extracellular space] <=> Pimelate [periplasm] | several | - | - | -
pimelate transport via diffusion, reversible, periplasmatic | Pimelate [periplasm] <=> Pimelate [cytosol] | several | - | - | -
phosphate transport via ABC system, periplasmatic | ATP [cytosol] + H2O [cytosol] + phosphate [periplasm] => ADP [cytosol] + H+ [cytosol] + 2 phosphate [cytosol] | several | - | - | -
PIt6b irreversible, periplasmatic | H+ [periplasm] + phosphate [periplasm] => H+ [cytosol] + phosphate [cytosol] | several | - | - | -
PIt7ir, periplasmatic | 3 Sodium [periplasm] + phosphate [periplasm] => 3 Sodium [cytosol] + phosphate [cytosol] | several | - | - | -
hydrogenphosphate diffusion extracellular to periplasm | phosphate [extracellular space] <=> phosphate [periplasm] | several | - | - | -
(R)-Pantothenate diffusion extracellular to periplasm | (R)-Pantothenate [extracellular space] <=> (R)-Pantothenate [periplasm] | several | - | - | -
Pantothenate sodium symporter, periplasmatic | Sodium [periplasm] + (R)-Pantothenate [periplasm] => Sodium [cytosol] + (R)-Pantothenate [cytosol] | several | - | - | -
Propionate transport via proton symport reversible, periplasmatic | H+ [cytosol] + Propionate [cytosol] <=> H+ [periplasm] + Propionate [periplasm] | several | - | - | -
propionate diffusion extracellular to periplasm | Propionate [extracellular space] <=> Propionate [periplasm] | several | - | - | -
Diphosphate exporter, periplasmatic | Diphosphate [cytosol] => Diphosphate [periplasm] | several | - | - | -
Diphosphate diffusion extracellular to periplasm | Diphosphate [extracellular space] <=> Diphosphate [periplasm] | several | - | - | -
Phenylpropanoate diffusion extracellular to periplasm | Phenylpropanoate [extracellular space] <=> Phenylpropanoate [periplasm] | several | - | - | -
3-phenylpropionate transport via proton symport, reversible, periplasmatic | H+ [periplasm] + Phenylpropanoate [periplasm] <=> H+ [cytosol] + Phenylpropanoate [cytosol] | several | - | - | -
L-proline diffusion extracellular to periplasm | L-proline [extracellular space] <=> L-proline [periplasm] | several | - | - | -
Transport of Proline via Pat4, periplasmatic | L-proline [periplasm] <=> L-proline [cytosol] | several | - | - | -
L-proline transport via ABC system, periplasmatic | ATP [cytosol] + H2O [cytosol] + L-proline [periplasm] => ADP [cytosol] + H+ [cytosol] + phosphate [cytosol] + L-proline [cytosol] | several | - | - | -
L proline transport in via proton symport, periplasmatic | H+ [periplasm] + L-proline [periplasm] => H+ [cytosol] + L-proline [cytosol] | several | - | - | -
Na+/Proline-L Symporter, periplasmatic | Sodium [periplasm] + L-proline [periplasm] => Sodium [cytosol] + L-proline [cytosol] | several | - | - | -
Putrescine diffusion extracellular to periplasm | Putrescine [extracellular space] <=> Putrescine [periplasm] | several | - | - | -
Putrescine-ABC transport, periplasmatic | ATP [cytosol] + H2O [cytosol] + Putrescine [periplasm] => ADP [cytosol] + H+ [cytosol] + phosphate [cytosol] + Putrescine [cytosol] | several | 3.6.3.31 | - | -
putrescine transport in via proton symport, periplasmatic | H+ [periplasm] + Putrescine [periplasm] => H+ [cytosol] + Putrescine [cytosol] | several | - | - | -
pyruvate diffusion extracellular to periplasm | Pyruvate [extracellular space] <=> Pyruvate [periplasm] | several | - | - | -
D-ribose diffusion extracellular to periplasm | D-ribose [extracellular space] <=> D-ribose [periplasm] | several | - | - | -
D-ribose transport via ABC system, periplasmatic | ATP [cytosol] + H2O [cytosol] + D-ribose [periplasm] => ADP [cytosol] + H+ [cytosol] + phosphate [cytosol] + D-ribose [cytosol] | several | 3.6.3.17 | - | -
D-ribose transport out via ABC system, periplasmatic | ATP [cytosol] + H2O [cytosol] + D-ribose [cytosol] => ADP [cytosol] + H+ [cytosol] + phosphate [cytosol] + D-ribose [periplasm] | several | - | - | -
L-Rhamnose diffusion extracellular to periplasm | L-Rhamnose [extracellular space] <=> L-Rhamnose [periplasm] | several | - | - | -
L-rhamnose transport via proton symport, periplasmatic | H+ [periplasm] + L-Rhamnose [periplasm] <=> H+ [cytosol] + L-Rhamnose [cytosol] | several | - | - | -
Salicin diffusion extracellular to periplasm | Salicin [extracellular space] <=> Salicin [periplasm] | several | - | - | -
salicin transport via PEP:Pyr PTS, periplasmatic | Phosphoenolpyruvate [cytosol] + Salicin [periplasm] => Pyruvate [cytosol] + Salicin 6-phosphate [cytosol] | several | - | - | -
D-glucitol diffusion extracellular to periplasm | D-glucitol [extracellular space] <=> D-glucitol [periplasm] | several | - | - | -
D sorbitol transport via PEPPyr PTS, periplasmatic | Phosphoenolpyruvate [cytosol] + D-glucitol [periplasm] => Pyruvate [cytosol] + D-Sorbitol 6-phosphate [cytosol] | several | - | - | -
D sorbitol transport in via proton symport, periplasmatic | H+ [periplasm] + D-glucitol [periplasm] <=> H+ [cytosol] + D-glucitol [cytosol] | several | - | - | -
selenite diffusion extracellular to periplasm | selenite [extracellular space] <=> selenite [periplasm] | several | - | - | -
selenate diffusion extracellular to periplasm | selenate [extracellular space] <=> selenate [periplasm] | several | - | - | -
D-serine diffusion extracellular to periplasm | D-serine [extracellular space] <=> D-serine [periplasm] | several | - | - | -
d_Serine transport via proton symport, periplasmatic | H+ [periplasm] + D-serine [periplasm] <=> H+ [cytosol] + D-serine [cytosol] | several | - | - | -
L-serine diffusion extracellular to periplasm | L-serine [extracellular space] <=> L-serine [periplasm] | several | - | - | -
Major Facilitator (Mfs) Tcdb:2.A.18.8.1, periplasmatic | H+ [periplasm] + L-serine [periplasm] => H+ [cytosol] + L-serine [cytosol] | several | - | - | -
Major Facilitator (Mfs) Tcdb:2.A.1.44.1, periplasmatic | L-serine [periplasm] <=> L-serine [cytosol] | several | - | - | -
Siroheme diffusion extracellular to periplasm | Siroheme [extracellular space] <=> Siroheme [periplasm] | several | - | - | -
Siroheme transport via ABC system, periplasmatic | ATP [cytosol] + H2O [cytosol] + Siroheme [periplasm] => ADP [cytosol] + H+ [cytosol] + phosphate [cytosol] + Siroheme [cytosol] | several | - | - | -
sulfate diffusion extracellular to periplasm | sulfate [extracellular space] <=> sulfate [periplasm] | several | - | - | -
sulfate transport via ABC system, periplasmatic | ATP [cytosol] + H2O [cytosol] + sulfate [periplasm] => ADP [cytosol] + H+ [cytosol] + phosphate [cytosol] + sulfate [cytosol] | several | 3.6.3.25 | - | -
Spermidine diffusion extracellular to periplasm | Spermidine [extracellular space] <=> Spermidine [periplasm] | several | - | - | -
spermidine transport via ABC system, periplasmatic | ATP [cytosol] + H2O [cytosol] + Spermidine [periplasm] => ADP [cytosol] + H+ [cytosol] + phosphate [cytosol] + Spermidine [cytosol] | several | 3.6.3.31 | - | -
Sucrose diffusion extracellular to periplasm | Sucrose [extracellular space] <=> Sucrose [periplasm] | several | - | - | -
sucrose transport via PEP:Pyr PTS, periplasmatic | Phosphoenolpyruvate [cytosol] + Sucrose [periplasm] => Pyruvate [cytosol] + Sucrose 6-phosphate [cytosol] | several | - | - | -
Taurine diffusion extracellular to periplasm | Taurine [extracellular space] <=> Taurine [periplasm] | several | - | - | -
Taurocholate diffusion extracellular to periplasm | taurocholate [extracellular space] <=> taurocholate [periplasm] | several | - | - | -
taurochenodeoxycholate diffusion extracellular to periplasm | taurochenodeoxycholate [extracellular space] <=> taurochenodeoxycholate [periplasm] | several | - | - | -
Taurodeoxycholic acid diffusion extracellular to periplasm | Taurodeoxycholic acid [extracellular space] <=> Taurodeoxycholic acid [periplasm] | several | - | - | -
Thiamin diffusion extracellular to periplasm | Thiamin [extracellular space] <=> Thiamin [periplasm] | several | - | - | -
thiamine transport via ABC system, periplasmatic | ATP [cytosol] + H2O [cytosol] + Thiamin [periplasm] => ADP [cytosol] + H+ [cytosol] + phosphate [cytosol] + Thiamin [cytosol] | several | - | - | -
L-threonine diffusion extracellular to periplasm | L-threonine [extracellular space] <=> L-threonine [periplasm] | several | - | - | -
L-threonine reversible transport via proton symport, periplasmatic | H+ [periplasm] + L-threonine [periplasm] <=> H+ [cytosol] + L-threonine [cytosol] | several | - | - | -
Thymidine diffusion extracellular to periplasm | Thymidine [extracellular space] <=> Thymidine [periplasm] | several | - | - | -
Thymidine Transport in via Proton Symport Reversible, periplasmatic | H+ [periplasm] + Thymidine [periplasm] <=> H+ [cytosol] + Thymidine [cytosol] | several | - | - | -
Trimethylamine N-oxide diffusion extracellular to periplasm | Trimethylamine N-oxide [extracellular space] <=> Trimethylamine N-oxide [periplasm] | several | - | - | -
trimethylamine diffusion extracellular to periplasm | trimethylamine [extracellular space] <=> trimethylamine [periplasm] | several | - | - | -
Trehalose diffusion extracellular to periplasm | Trehalose [extracellular space] <=> Trehalose [periplasm] | several | - | - | -
trehalose transport via PEP:Pyr PTS, periplasmatic | Phosphoenolpyruvate [cytosol] + Trehalose [periplasm] => Pyruvate [cytosol] + alpha,alpha-Trehalose 6-phosphate [cytosol] | several | 2.7.1.69 | - | -
L-tryptophan diffusion extracellular to periplasm | L-tryptophan [extracellular space] <=> L-tryptophan [periplasm] | several | - | - | -
L-tryptophan reversible transport via proton symport, periplasmatic | H+ [periplasm] + L-tryptophan [periplasm] <=> H+ [cytosol] + L-tryptophan [cytosol] | several | - | - | -
thiosulfate(2-) diffusion extracellular to periplasm | thiosulfate(2-) [extracellular space] <=> thiosulfate(2-) [periplasm] | several | - | - | -
thiosulfate transport via ABC system, periplasmatic | ATP [cytosol] + H2O [cytosol] + thiosulfate(2-) [periplasm] => ADP [cytosol] + H+ [cytosol] + phosphate [cytosol] + thiosulfate(2-) [cytosol] | several | 3.6.3.25 | - | -
tetradecanoate (n-C14:0) diffusion extracellular to periplasm | tetradecanoate (n-C14:0) [extracellular space] <=> tetradecanoate (n-C14:0) [periplasm] | several | - | - | -
Tetradecanoate transport via proton symport, periplasmatic | H+ [periplasm] + tetradecanoate (n-C14:0) [periplasm] => H+ [cytosol] + tetradecanoate (n-C14:0) [cytosol] | several | - | - | -
L-tyrosine diffusion extracellular to periplasm | L-tyrosine [extracellular space] <=> L-tyrosine [periplasm] | several | - | - | -
L-tyrosine reversible transport via proton symport, periplasmatic | H+ [periplasm] + L-tyrosine [periplasm] <=> H+ [cytosol] + L-tyrosine [cytosol] | several | - | - | -
uracil diffusion extracellular to periplasm | uracil [extracellular space] <=> uracil [periplasm] | several | - | - | -
uracil transport in via proton symport, periplasmatic | H+ [periplasm] + uracil [periplasm] => H+ [cytosol] + uracil [cytosol] | several | - | - | -
Uridine diffusion extracellular to periplasm | Uridine [extracellular space] <=> Uridine [periplasm] | several | - | - | -
Uridine Transport in via Proton Symport Reversible, periplasmatic | H+ [periplasm] + Uridine [periplasm] <=> H+ [cytosol] + Uridine [cytosol] | several | - | - | -
L-valine diffusion extracellular to periplasm | L-valine [extracellular space] <=> L-valine [periplasm] | several | - | - | -
L-valine transport via ABC system, periplasmatic | ATP [cytosol] + H2O [cytosol] + L-valine [periplasm] => ADP [cytosol] + H+ [cytosol] + phosphate [cytosol] + L-valine [cytosol] | several | - | - | -
L-valine reversible transport via proton symport, periplasmatic | H+ [periplasm] + L-valine [periplasm] <=> H+ [cytosol] + L-valine [cytosol] | several | - | - | -
Xanthine diffusion extracellular to periplasm | Xanthine [extracellular space] <=> Xanthine [periplasm] | several | - | - | -
xanthine transport in via proton symport, periplasmatic | H+ [periplasm] + Xanthine [periplasm] => H+ [cytosol] + Xanthine [cytosol] | several | - | - | -
xanthosine diffusion extracellular to periplasm | xanthosine [extracellular space] <=> xanthosine [periplasm] | several | - | - | -
Xanthosine transport via proton symport (periplasm), periplasmatic | H+ [periplasm] + xanthosine [periplasm] <=> H+ [cytosol] + xanthosine [cytosol] | several | - | - | -
aldehydo-D-xylose diffusion extracellular to periplasm | aldehydo-D-xylose [extracellular space] <=> aldehydo-D-xylose [periplasm] | several | - | - | -
D-xylose transport via ABC system, periplasmatic | ATP [cytosol] + H2O [cytosol] + aldehydo-D-xylose [periplasm] => ADP [cytosol] + H+ [cytosol] + phosphate [cytosol] + aldehydo-D-xylose [cytosol] | several | - | - | -
D-Xylose Reversible Transport, periplasmatic | aldehydo-D-xylose [periplasm] <=> aldehydo-D-xylose [cytosol] | several | - | - | -
Zinc diffusion extracellular to periplasm | Zinc [extracellular space] <=> Zinc [periplasm] | several | - | - | -
zinc transport via ABC system, periplasmatic | ATP [cytosol] + H2O [cytosol] + Zinc [periplasm] => ADP [cytosol] + H+ [cytosol] + phosphate [cytosol] + Zinc [cytosol] | several | 3.6.3.5 | - | -